A KEGG organism pathway
Organism: Mycoplasmopsis fermentans JER (Prokaryotes > Bacteria > Mycoplasmatota > Mycoplasmopsis)
Derived from the reference map by orthology, which does not show that the pathway is active here.

Reaction sequence 1 (genes listed for only part of it)
Step 1: beta-D-Glucose 6-phosphate => D-Glucono-1,5-lactone 6-phosphate. Reaction R02736 or R10907. No gene is listed for this step.
Step 2: D-Glucono-1,5-lactone 6-phosphate => 6-Phospho-D-gluconate. Reaction R02035. No gene is listed for this step.
Step 3: 6-Phospho-D-gluconate => D-Ribulose 5-phosphate. Reaction R01528 or R10221. No gene is listed for this step.
Step 4: D-Ribulose 5-phosphate <=> D-Xylulose 5-phosphate (R01529, EC 5.1.3.1). Catalysed by ribulose-phosphate 3-epimerase: rpe (MFE_07390).
Step 5: From the product of step 3: D-Ribulose 5-phosphate <=> D-Ribose 5-phosphate. D-Ribose 5-phosphate <=> D-Ribulose 5-phosphate (R01056, EC 5.3.1.6). Catalysed by ribose 5-phosphate isomerase B: rpiB (MFE_00840).
Step 6: D-Ribose 5-phosphate + D-Xylulose 5-phosphate <=> Sedoheptulose 7-phosphate + D-Glyceraldehyde 3-phosphate. Sedoheptulose 7-phosphate + D-Glyceraldehyde 3-phosphate <=> D-Ribose 5-phosphate + D-Xylulose 5-phosphate (R01641, EC 2.2.1.1). Catalysed by transketolase: tktA (MFE_08060).
Step 7: Sedoheptulose 7-phosphate + D-Glyceraldehyde 3-phosphate <=> D-Erythrose 4-phosphate + D-Fructose 6-phosphate. Reaction R08575. No gene is listed for this step.
Step 8: D-Erythrose 4-phosphate + D-Xylulose 5-phosphate <=> D-Fructose 6-phosphate + D-Glyceraldehyde 3-phosphate. D-Fructose 6-phosphate + D-Glyceraldehyde 3-phosphate <=> D-Erythrose 4-phosphate + D-Xylulose 5-phosphate (R01067, EC 2.2.1.1). Catalysed by transketolase: tktA.
Step 9: D-Fructose 6-phosphate <=> alpha-D-Glucose 6-phosphate. alpha-D-Glucose 6-phosphate <=> D-Fructose 6-phosphate (R13199, EC 5.3.1.9). Catalysed by glucose-6-phosphate isomerase: pgi (MFE_03580), MFE_03590.
Step 10: alpha-D-Glucose 6-phosphate <=> beta-D-Glucose 6-phosphate (R02739, EC 5.3.1.9). Catalysed by glucose-6-phosphate isomerase: pgi, MFE_03590.

Reaction sequence 2 (genes listed for only part of it)
Step 1: D-Ribulose 5-phosphate + Formaldehyde <=> D-arabino-Hex-3-ulose 6-phosphate. Reaction R05338. No gene is listed for this step.
Step 2: D-arabino-Hex-3-ulose 6-phosphate <=> D-Fructose 6-phosphate. Reaction R05339. No gene is listed for this step.
Step 3: D-Fructose 6-phosphate => D-Fructose 1,6-bisphosphate. ATP + D-Fructose 6-phosphate <=> ADP + D-Fructose 1,6-bisphosphate (R00756, EC 2.7.1.11). Catalysed by 6-phosphofructokinase 1: pfk (MFE_03980).
Step 4: D-Fructose 1,6-bisphosphate <=> D-Glyceraldehyde 3-phosphate. D-Fructose 1,6-bisphosphate <=> Glycerone phosphate + D-Glyceraldehyde 3-phosphate (R01068, EC 4.1.2.13). Catalysed by fructose-bisphosphate aldolase, class II: fba (MFE_01640).

Further reactions
2-Dehydro-3-deoxy-6-phospho-D-gluconate <=> D-Glyceraldehyde 3-phosphate + Pyruvate (R05605, EC 4.1.2.14). Catalysed by 2-dehydro-3-deoxyphosphogluconate aldolase / (4S)-4-hydroxy-2-oxoglutarate aldolase: eda (MFE_04760).
D-Ribose 5-phosphate <=> 5-Phospho-alpha-D-ribose 1-diphosphate. ATP + D-Ribose 5-phosphate <=> AMP + 5-Phospho-alpha-D-ribose 1-diphosphate (R01049, EC 2.7.6.1). Catalysed by ribose-phosphate pyrophosphokinase: prsA (MFE_07700).
2-Dehydro-3-deoxy-D-gluconate => 2-Dehydro-3-deoxy-6-phospho-D-gluconate. ATP + 2-Dehydro-3-deoxy-D-gluconate <=> ADP + 2-Dehydro-3-deoxy-6-phospho-D-gluconate (R01541, EC 2.7.1.45). Catalysed by 2-dehydro-3-deoxygluconokinase: kdgK (MFE_04770).
D-Xylulose 5-phosphate => D-Glyceraldehyde 3-phosphate. D-Xylulose 5-phosphate + Orthophosphate <=> Acetyl phosphate + D-Glyceraldehyde 3-phosphate + H2O (R01621, EC 4.1.2.9). Catalysed by xylulose-5-phosphate/fructose-6-phosphate phosphoketolase: MFE_00170.
alpha-D-Glucose 6-phosphate <=> beta-D-Fructose 6-phosphate (R02740, EC 5.3.1.9). Catalysed by glucose-6-phosphate isomerase: pgi, MFE_03590.
alpha-D-Ribose 1-phosphate <=> D-Ribose 5-phosphate (R01057, EC 5.4.2.2, 5.4.2.7). Catalysed by phosphoglucomutase: MFE_06080; phosphopentomutase: deoB (MFE_05120).
2-Deoxy-D-ribose 1-phosphate <=> 2-Deoxy-D-ribose 5-phosphate (R02749, EC 5.4.2.7). Catalysed by phosphopentomutase: deoB.
2-Deoxy-D-ribose 5-phosphate <=> D-Glyceraldehyde 3-phosphate. 2-Deoxy-D-ribose 5-phosphate <=> D-Glyceraldehyde 3-phosphate + Acetaldehyde (R01066, EC 4.1.2.4). Catalysed by deoxyribose-phosphate aldolase: deoC (MFE_03950).

Name of this pathway: Pentose phosphate pathway - Mycoplasmopsis fermentans JER
KEGG pathway mfr00030
Class: Metabolism > Carbohydrate metabolism

Modules complete in this genome
PRPP biosynthesis, ribose-5P => PRPP (M00005)
